A KEGG organism pathway
Organism: Actinoplanes sp. OR16 (Prokaryotes > Bacteria > Actinomycetota > Actinoplanes)
Derived from the reference map by orthology, which does not show that the pathway is active here.
Only part of this genome's gene assignments is listed here.

Reactions:
Succinate + Quinone => Fumarate + Hydroquinone. Quinone + Succinate <=> Hydroquinone + Fumarate (R02164, EC 1.3.5.1). Catalysed by succinate dehydrogenase flavoprotein subunit: sdhA_1 (ACTI_13810), sdhA_2 (ACTI_35940); succinate dehydrogenase iron-sulfur subunit: ACTI_13820, sdhB (ACTI_35930); succinate dehydrogenase cytochrome b subunit: ACTI_35950.
Ubiquinone + NADH + H+ => Ubiquinol + NAD+. Ubiquinone + NADH + H+ + 4 H+ <=> Ubiquinol + NAD+ + 4 H+ (R11945, EC 7.1.1.2). Catalysed by NADH-quinone oxidoreductase subunit A: ACTI_15800, nuoA (ACTI_23590); NADH-quinone oxidoreductase subunit B: nuoB1 (ACTI_23600), ACTI_26350; NADH-quinone oxidoreductase subunit C: nuoC (ACTI_23610), ACTI_26420; NADH-quinone oxidoreductase subunit D: nuoD1 (ACTI_17890), nuoD2 (ACTI_23620); NADH-quinone oxidoreductase subunit E: ACTI_23630; NADH-quinone oxidoreductase subunit F: nuoF (ACTI_23640); NADH-quinone oxidoreductase subunit G: nuoG (ACTI_23650); NADH-quinone oxidoreductase subunit H: nuoH_1 (ACTI_23660), nuoH_2 (ACTI_26430); NADH-quinone oxidoreductase subunit I: nuoI (ACTI_23670), ACTI_26450; NADH-quinone oxidoreductase subunit J: nuoJ (ACTI_23680), ACTI_26460; NADH-quinone oxidoreductase subunit K: nuoK (ACTI_23690), nuoK1 (ACTI_26470); NADH-quinone oxidoreductase subunit L: nuoL (ACTI_23700), ACTI_26480; NADH-quinone oxidoreductase subunit M: ACTI_26490; NADH-quinone oxidoreductase subunit N: nuoN_1 (ACTI_23720), nuoN_2 (ACTI_26500).

Other genes on the map:
ACTI_51960: cytochrome bd ubiquinol oxidase subunit I [K00425; EC 7.1.1.7]
cydA_1 (ACTI_72910): cytochrome bd ubiquinol oxidase subunit I [K00425; EC 7.1.1.7]
cydA_2 (ACTI_75180): cytochrome bd ubiquinol oxidase subunit I [K00425; EC 7.1.1.7]
ACTI_75190: cytochrome c oxidase assembly protein [K00426; EC 7.1.1.7]
ppk (ACTI_11080): polyphosphate kinase [K00937; EC 2.7.4.1]
ppa (ACTI_18180): inorganic pyrophosphatase [K01507; EC 3.6.1.1]
atpB (ACTI_12130): (GenBank) ATP synthase subunit a [K02108]
atpF (ACTI_12110): F-type H+-transporting ATPase subunit b [K02109]
atpE (ACTI_12120): F-type H+-transporting ATPase subunit c [K02110]
atpA (ACTI_12090): F-type H+/Na+-transporting ATPase subunit alpha [K02111; EC 7.1.2.2, 7.2.2.1]
atpD (ACTI_12070): F-type H+/Na+-transporting ATPase subunit beta [K02112; EC 7.1.2.2, 7.2.2.1]
atpH (ACTI_12100): F-type H+-transporting ATPase subunit delta [K02113]
ACTI_12050: F-type H+-transporting ATPase subunit epsilon [K02114]
atpG (ACTI_12080): F-type H+-transporting ATPase subunit gamma [K02115]
ctaB (ACTI_37380): heme o synthase [K02257; EC 2.5.1.141]
ACTI_37410: heme a synthase [K02259; EC 1.17.99.9]
coxA_1 (ACTI_29970): cytochrome c oxidase subunit I [K02274; EC 7.1.1.9]
coxA_2 (ACTI_38990): cytochrome c oxidase subunit I [K02274; EC 7.1.1.9]
coxA_3 (ACTI_58040): cytochrome c oxidase subunit I [K02274; EC 7.1.1.9]
coxB (ACTI_35170): cytochrome c oxidase subunit II [K02275; EC 7.1.1.9]
ACTI_35230: cytochrome c oxidase subunit III [K02276; EC 7.1.1.9]
ACTI_35240: quinol---cytochrome-c reductase cytochrome c subunit [K03889; EC 7.1.1.8]
qcrA (ACTI_35250): quinol---cytochrome c reductase iron-sulfur subunit [K03890; EC 7.1.1.8]
qcrB (ACTI_35260): quinol---cytochrome-c reductase cytochrome b subunit [K03891; EC 7.1.1.8]
ctaF (ACTI_35180): cytochrome c oxidase subunit IV [K27109; EC 7.1.1.9]

The pathway described above: Oxidative phosphorylation - Actinoplanes sp. OR16
KEGG pathway acte00190
Class: Metabolism > Energy metabolism

Modules complete in this genome:
NADH:quinone oxidoreductase, prokaryotes (M00144)
Cytochrome bc1 complex respiratory unit (M00151)
Cytochrome c oxidase, prokaryotes (M00155)
F-type ATPase, prokaryotes and chloroplasts (M00157)
